1408268.58 (emmamglass/PATHGENN): Lysine degradation
Organism: Corynebacterium ulcerans FRC58
3 reactions and 5 genes.
The model file names no subsystems; reactions are grouped by the subsystem or pathway that their identifiers have in BiGG, VMH, KEGG or MetaCyc, so a group may be only a fragment of its pathway.
The model names genes by KEGG entries, such as cul:CULC22_02312. These are probably homologs, not this organism's own genes.

reaction | equation | compartment | EC | gene rule | PMID
rxn01729_c: glutarate-semialdehyde:NAD+ oxidoreductase | 5-Oxopentanoate + H2O + NAD <=> Glutarate + NADH + 2 H+ | cytosol | 1.2.1.20 | cul:CULC22_02312 or cul:CULC22_02309 or cul:CULC22_00695 or cue:CULC0102_2154 | -
rxn01578_c: L-Pipecolate:NAD+ 2-oxidoreductase | L-Pipecolate + NAD <=> delta1-Piperideine-2-carboxylate + NADH + H+ | cytosol | 1.5.1.1, 1.5.1.21 | aaq:AOC05_16100 | -
rxn01579_c: L-Pipecolate:NADP+ 2-oxidoreductase | NADP + L-Pipecolate <=> NADPH + H+ + delta1-Piperideine-2-carboxylate | cytosol | 1.5.1.1, 1.5.1.21 | aaq:AOC05_16100 | -